Path2Models BMID000000141162: Sulfur metabolism
Organism: Pseudomonas aeruginosa (strain PA7)
16 reactions and 26 genes.
The model assigns no subsystems; reactions are grouped by the KEGG pathway of their KEGG reaction, so a group may be only a fragment of its pathway. Arrows are two-way because the pipeline did not curate directions.

1. O3-acetyl-L-serine:hydrogen-sulfide 2-amino-2-carboxyethyltransferase (MNXR30965_i), EC 2.5.1.47, 2.5.1.49, 2.5.1.65, 4.2.99.8
   acetate + L-cysteine zwitterion <-> O-acetyl-L-serine zwitterion + hydrogen sulfide  (intracellular)
   Genes: PSPA7_3986 or PSPA7_4317 or PSPA7_4578 or MetaCyc_GHMY_3986_MONOMER or MetaCyc_GHMY_4578_MONOMER

2. acetyl-CoA:L-serine O-acetyltransferase (MNXR4808_i), EC 2.3.1.30
   CoA + O-acetyl-L-serine zwitterion <-> acetyl-CoA(4-) + L-serine  (intracellular)
   Genes: PSPA7_1297 or MetaCyc_GHMY_1297_MONOMER

3. O4-succinyl-L-homoserine:hydrogen sulfide S-(3-amino-3-carboxypropyl)transferase (MNXR32404_i), EC 2.5.1.-, 2.5.1.48, 4.2.99.9
   O-succinyl-L-homoserinate(1-) + hydrogen sulfide <-> homocysteine zwitterion + succinate(2-)  (intracellular)
   Genes: PSPA7_2026 or MetaCyc_GHMY_2026_MONOMER

4. Taurine, 2-oxoglutarate:O2 oxidoreductase (sulfite-forming) (MNXR4987_i), EC 1.14.11.17
   CO(2) + ammonioacetaldehyde + succinate(2-) + HSO(3)(-) <-> 2-oxoglutarate + taurine + dioxygen  (intracellular)
   Genes: PSPA7_0272 or PSPA7_1172 or MetaCyc_GHMY_1172_MONOMER

5. methanesulfonate,NADH:oxygen oxidoreductase (MNXR8938_i), EC 1.14.13.111
   H2O + formaldehyde + NAD(+) + HSO(3)(-) <-> H(+) + NADH(2-) + methanesulfonate + dioxygen  (intracellular)
   Genes: MetaCyc_GHMY_1683_MONOMER

6. alkanesulfonate, reduced-FMN:oxygen oxidoreductase (MNXR60372_i), EC 1.14.14.5
   2 H(+) + H2O + aldehyde + flavin mononucleotide + HSO(3)(-) <-> FMNH2 + dioxygen + an alkanesulfonate  (intracellular)
   Genes: MetaCyc_GHMY_1683_MONOMER

7. hydrogen-sulfide:NADP+ oxidoreductase (MNXR32737_i), EC 1.8.1.2, 1.8.2.2
   3 H2O + 3 NADP(+) + hydrogen sulfide <-> 3 H(+) + 3 NADPH + HSO(3)(-)  (intracellular)
   Genes: PSPA7_0962 or PSPA7_3457 or PSPA7_5127 or MetaCyc_GHMY_3457_MONOMER

8. adenosine 3',5'-bisphosphate,sulfite:oxidized-thioredoxin oxidoreductase (3'-phosphoadenosine-5'-phosphosulfate -forming) (MNXR4102_i), EC 1.8.4.8
   H(+) + thioredoxin disulfide + adenosine 3',5'-bisphosphate + HSO(3)(-) <-> thioredoxin + 3'-phosphoadenosine-5'-phosphosulfate  (intracellular)
   Genes: PSPA7_3551 or MetaCyc_GHMY_3457_MONOMER or MetaCyc_GHMY_3551_MONOMER

9. ATP:adenylylsulfate 3'-phosphotransferase (MNXR513_i), EC 2.7.1.25
   H(+) + 3'-phosphoadenosine-5'-phosphosulfate + ADP <-> adenosine 5'-phosphosulfate + ATP  (intracellular)
   Genes: PSPA7_5014 or PSPA7_5915 or MetaCyc_GHMY_5013_MONOMER

10. ATP:sulfate adenylyltransferase (MNXR4764_i), EC 2.7.7.4
   H(+) + ATP + sulfate <-> diphosphate(3-) + adenosine 5'-phosphosulfate  (intracellular)
   Genes: PSPA7_5014 or PSPA7_5015 or MetaCyc_GHMY_5013_MONOMER or MetaCyc_GHMY_5014_MONOMER

11. 3'-Phospho-5'-adenylyl sulfate 3'-phosphohydrolase (MNXR966_i), EC 3.1.3.7
   H2O + 3'-phosphoadenosine-5'-phosphosulfate <-> adenosine 5'-phosphosulfate + phosphate  (intracellular)
   Genes: PSPA7_5915 or PSPA7_5014

12. ADP:sulfate adenylyltransferase (MNXR4859_i), EC 2.7.7.5
   H(+) + sulfate + ADP <-> adenosine 5'-phosphosulfate + phosphate  (intracellular)
   Genes: PSPA7_5014 or PSPA7_5015

13. Adenylylsulfate sulfohydrolase (MNXR5457_i), EC 3.6.2.1
   H2O + adenosine 5'-phosphosulfate <-> 2 H(+) + AMP + sulfate  (intracellular)
   Genes: PSPA7_5014 or PSPA7_5015

14. Hydrogen-sulfide:ferredoxin oxidoreductase (MNXR56739_i), EC 1.8.7.1
   8 H(+) + 3 reduced ferredoxin + HSO(3)(-) <-> 3 oxidized ferredoxin + 3 H2O + hydrogen sulfide  (intracellular)
   Genes: PSPA7_0962 or PSPA7_3457 or PSPA7_5127 or MetaCyc_GHMY_3457_MONOMER

15. hydrogen-sulfide:acceptor oxidoreductase (MNXR56720_i), EC 1.8.99.1
   3 H2O + hydrogen sulfide + an oxidized electron acceptor <-> 6 H(+) + AH2 + HSO(3)(-)  (intracellular)
   Genes: PSPA7_0962 or PSPA7_3457 or PSPA7_5127 or MetaCyc_GHMY_3457_MONOMER

16. thiosulfate:cyanide sulfurtranserase (MNXR1326_i), EC 2.8.1.1
   H(+) + hydrogen cyanide + trioxidosulfanidosulfate(1-) <-> H(+) + isothiocyanic acid + HSO(3)(-)  (intracellular)
   Genes: MetaCyc_GHMY_733_MONOMER or MetaCyc_GHMY_5684_MONOMER

Genes: PSPA7_5014, PSPA7_5015, MetaCyc_GHMY_5013_MONOMER, MetaCyc_GHMY_5014_MONOMER, PSPA7_5915, PSPA7_2026, MetaCyc_GHMY_2026_MONOMER, PSPA7_3986, PSPA7_4317, PSPA7_4578, MetaCyc_GHMY_3986_MONOMER, MetaCyc_GHMY_4578_MONOMER, PSPA7_1297, MetaCyc_GHMY_1297_MONOMER, PSPA7_0272, PSPA7_1172, MetaCyc_GHMY_1172_MONOMER, PSPA7_3551, MetaCyc_GHMY_3457_MONOMER, MetaCyc_GHMY_3551_MONOMER, PSPA7_0962, PSPA7_3457, PSPA7_5127, MetaCyc_GHMY_1683_MONOMER, MetaCyc_GHMY_733_MONOMER, MetaCyc_GHMY_5684_MONOMER